Serinicoccus-marinus (paromita98/RECONSTRUCTION-OF-GENOME-SCALE-METABOLIC-MODEL): L-isoleucine biosynthesis II
Organism: Serinicoccus marinus
16 reactions and 6 genes.

reaction | equation | compartment | EC | gene rule | PMID
L-Leucine:2-oxoglutarate aminotransferase | 2-Oxoglutarate + L-Leucine <=> L-Glutamate + 4MOP | cytosol | 2.6.1.42 | NZ_CP043808_1_712920_713936 | -
L-Valine:2-oxoglutarate aminotransferase | 2-Oxoglutarate + L-Valine <=> L-Glutamate + 3-Methyl-2-oxobutanoate | cytosol | 2.6.1.42 | NZ_CP043808_1_712920_713936 | -
L-Isoleucine:2-oxoglutarate aminotransferase | 2-Oxoglutarate + L-Isoleucine <=> L-Glutamate + 3MOP | cytosol | 2.6.1.42 | NZ_CP043808_1_712920_713936 | -
2,3-Dihydroxy-3-methylbutanoate hydro-lyase | 2,3-Dihydroxy-isovalerate => H2O + 3-Methyl-2-oxobutanoate | cytosol | 4.2.1.9 | NZ_CP043808_1_2833011_2831332 | -
(R)-2-Methylmalate hydro-lyase | D-Citramalate <=> H2O + Citraconate | cytosol | 4.2.1.35 | NZ_CP043808_1_610408_609035 | -
(R)-2,3-Dihydroxy-3-methylbutanoate hydro-lyase | (2R)-2,3-dihydroxy-3-methylbutanoate => H2O + 3-Methyl-2-oxobutanoate | cytosol | 4.2.1.9 | NZ_CP043808_1_2833011_2831332 | -
pyruvate:pyruvate acetaldehydetransferase (decarboxylating) | H+ + 2 Pyruvate => CO2 + ALCTT | cytosol | 2.2.1.6, 4.1.3.18 | - | -
2-Acetolactate pyruvate-lyase (carboxylating) | ALCTT + TPP <=> Pyruvate + 2-Hydroxyethyl-ThPP | cytosol | 2.2.1.6, 4.1.3.18 | - | -
pyruvate:thiamin diphosphate acetaldehydetransferase (decarboxylating) | H+ + Pyruvate + TPP => CO2 + 2-Hydroxyethyl-ThPP | cytosol | 1.2.4.1 | NZ_CP043808_1_2931269_2930277 or NZ_CP043808_1_3045958_3046923 | -
(S)-2-Aceto-2-hydroxybutanoate pyruvate-lyase (carboxylating) | 2-Hydroxyethyl-ThPP + 2-Oxobutyrate <=> TPP + 2-Aceto-2-hydroxybutanoate | cytosol | 2.2.1.6, 4.1.3.18 | - | -
(S)-2-Acetolactate pyruvate-lyase (carboxylating) | TPP + (2S)-2-hydroxy-2-methyl-3-oxobutanoate <=> Pyruvate + 2-Hydroxyethyl-ThPP | cytosol | 2.2.1.6, 4.1.3.18 | - | -
pyruvate:2-oxobutanoate acetaldehydetransferase (decarboxylating) | H+ + Pyruvate + 2-Oxobutyrate => CO2 + 2-Aceto-2-hydroxybutanoate | cytosol | 2.2.1.6, 4.1.3.18 | - | -
ketol-acid reductoisomerase (2-Acetolactate) | H+ + NADPH + 2-Aceto-2-hydroxybutanoate <=> NADP + 2,3-Dihydroxy-3-methylvalerate | cytosol | 1.1.1.86, 1.1.1.89 | NZ_CP043808_1_2834053_2833022 | -
(R)-2,3-Dihydroxy-3-methylpentanoate hydro-lyase | 2,3-Dihydroxy-3-methylvalerate => H2O + 3MOP | cytosol | 4.2.1.9 | NZ_CP043808_1_2833011_2831332 | -
dihydroxy-acid dehydratase (2,3-dihydroxy-3-methylpentanoate) | 2,3-Dihydroxy-3-methylvalerate => H2O + (R)-2-Oxo-3-methylpentanoate | cytosol | 4.2.1.9 | NZ_CP043808_1_2833011_2831332 | -
pyruvate:pyruvate acetaldehydetransferase (decarboxylating) | H+ + 2 Pyruvate => CO2 + (2S)-2-hydroxy-2-methyl-3-oxobutanoate | cytosol | 2.2.1.6, 4.1.3.18 | - | -